One subsystem of GCA_009680455.1 (dienerlab/2026_strain_course), a genome-scale metabolic model of an organism or community that the file does not name: 14 reactions and 2 genes.

1. citrate hydroxymutase, EC 4.2.1.3
   Citrate <-> Isocitrate  (cytosol)
   Genes: WKRD01000015_1_33
   KEGG R01324; MetaNetX MNXR95384

2. Isocitrate:NADP+ oxidoreductase (decarboxylating), EC 1.1.1.42
   NADP + Isocitrate -> CO2 + NADPH + 2-Oxoglutarate  (cytosol)
   Genes: WKRD01000007_1_10
   KEGG R00267; MetaNetX MNXR100781

3. Isocitrate:NADP+ oxidoreductase (decarboxylating), EC 1.1.1.42
   NADP + Isocitrate <-> H+ + NADPH + Oxalosuccinate  (cytosol)
   Genes: WKRD01000007_1_10
   KEGG R01899; MetaNetX MNXR105340

4. oxalosuccinate carboxy-lyase (2-oxoglutarate-forming), EC 1.1.1.42
   H+ + Oxalosuccinate -> CO2 + 2-Oxoglutarate  (cytosol)
   Genes: WKRD01000007_1_10
   KEGG R00268; MetaNetX MNXR105305

5. Isocitrate:NADP+ oxidoreductase, EC 1.1.1.42
   NADP + D-threo-Isocitric acid <-> H+ + NADPH + Oxalosuccinate  (cytosol)
   Genes: WKRD01000007_1_10

6. Isocitrate:NADP+ oxidoreductase, EC 1.1.1.42
   NADP + D-erythro-Isocitric acid <-> H+ + NADPH + Oxalosuccinate  (cytosol)
   Genes: WKRD01000007_1_10

7. isocitrate hydro-lyase (cis-aconitate-forming), EC 4.2.1.3
   Isocitrate <-> H2O + cis-Aconitate  (cytosol)
   Genes: WKRD01000015_1_33
   KEGG R01900; MetaNetX MNXR95387

8. citrate hydro-lyase (cis-aconitate-forming), EC 4.2.1.3
   Citrate <-> H2O + cis-Aconitate  (cytosol)
   Genes: WKRD01000015_1_33
   KEGG R01325; MetaNetX MNXR95386

9. isocitrate hydro-lyase (cis-aconitate-forming), EC 4.2.1.3
   D-threo-Isocitric acid <-> H2O + cis-Aconitate  (cytosol)
   Genes: WKRD01000015_1_33

10. isocitrate hydro-lyase (cis-aconitate-forming), EC 4.2.1.3
   D-erythro-Isocitric acid <-> H2O + cis-Aconitate  (cytosol)
   Genes: WKRD01000015_1_33

11. citrate hydroxymutase, EC 4.2.1.3
   Citrate <-> D-threo-Isocitric acid  (cytosol)
   Genes: WKRD01000015_1_33

12. Isocitrate:NADP+ oxidoreductase (decarboxylating), EC 1.1.1.42
   NADP + D-threo-Isocitric acid -> CO2 + NADPH + 2-Oxoglutarate  (cytosol)
   Genes: WKRD01000007_1_10

13. citrate hydroxymutase, EC 4.2.1.3
   Citrate <-> D-erythro-Isocitric acid  (cytosol)
   Genes: WKRD01000015_1_33

14. Isocitrate:NADP+ oxidoreductase (decarboxylating), EC 1.1.1.42
   NADP + D-erythro-Isocitric acid -> CO2 + NADPH + 2-Oxoglutarate  (cytosol)
   Genes: WKRD01000007_1_10

Subsystem: TCA cycle I (prokaryotic)